One subsystem of Methylobacterium_sp__Leaf92_SEED_model (roschlec/phdproject), a genome-scale metabolic model of Methylobacterium sp. Leaf92: 11 reactions and 13 genes.
The model file names no subsystems; reactions are grouped by the subsystem or pathway that their identifiers have in BiGG, VMH, KEGG or MetaCyc, so a group may be only a fragment of its pathway.

1. (S)-malate:NAD+ oxidoreductase, EC 1.1.1.299, 1.1.1.37
   NAD + L-Malate <=> NADH + Oxaloacetate + H+  (cytosol_0)
   Genes: fig|1736248.4.peg.4348 or fig|1736248.4.peg.4348

2. acetyl CoA oxaloacetate C acetyltransferase thioester hydrolysing, EC 2.3.3.1, 2.3.3.16, 2.3.3.3
   H2O + Acetyl-CoA + Oxaloacetate => CoA + H+ + Citrate  (cytosol_0)
   Genes: fig|1736248.4.peg.3802 or fig|1736248.4.peg.1211

3. citrate hydro lyase cis aconitate forming, EC 4.2.1.3, 4.2.1.4
   Citrate <=> H2O + cis-Aconitate  (cytosol_0)
   Genes: fig|1736248.4.peg.1172 and unknown gene

4. isocitrate hydro lyase cis aconitate forming, EC 4.2.1.3
   Isocitrate <=> H2O + cis-Aconitate  (cytosol_0)
   Genes: fig|1736248.4.peg.1172 and unknown gene

5. Succinate:CoA ligase (ADP-forming), EC 6.2.1.5
   ATP + CoA + Succinate <=> ADP + Phosphate + Succinyl-CoA  (cytosol_0)
   Genes: (fig|1736248.4.peg.4183 or fig|1736248.4.peg.4346) and (fig|1736248.4.peg.4184 or fig|1736248.4.peg.4347)

6. succinyl-CoA:enzyme N6-(dihydrolipoyl)lysine S-succinyltransferase, EC 2.3.1.61
   Succinyl-CoA + Dihydrolipoamide <=> CoA + S-Succinyldihydrolipoamide  (cytosol_0)
   Genes: fig|1736248.4.peg.4344

7. 3-Carboxy-1-hydroxypropyl-ThPP:lipoamde, EC 1.2.4.2
   Lipoamide + 3-Carboxy-1-hydroxypropyl-ThPP <=> TPP + S-Succinyldihydrolipoamide  (cytosol_0)
   Genes: fig|1736248.4.peg.4345

8. 2-Oxoglutarate:Thiamin diphosphate 2-oxidoreductase(decarboxylating, EC 1.2.4.2
   2-Oxoglutarate + TPP + H+ => CO2 + 3-Carboxy-1-hydroxypropyl-ThPP  (cytosol_0)
   Genes: fig|1736248.4.peg.4345

9. S malate hydro lyase fumarate forming, EC 4.2.1.2
   L-Malate <=> H2O + Fumarate  (cytosol_0)
   Genes: fig|1736248.4.peg.4549 or fig|1736248.4.peg.1201

10. Isocitrate:NADP+ oxidoreductase (decarboxylating), EC 1.1.1.42
   NADP + Isocitrate <=> NADPH + H+ + Oxalosuccinate  (cytosol_0)
   Genes: fig|1736248.4.peg.599

11. oxalosuccinate carboxy lyase 2 oxoglutarate forming, EC 1.1.1.42, 4.1.1.-
   H+ + Oxalosuccinate => CO2 + 2-Oxoglutarate  (cytosol_0)
   Genes: fig|1736248.4.peg.599

Genes: fig|1736248.4.peg.599, fig|1736248.4.peg.4345, fig|1736248.4.peg.4344, fig|1736248.4.peg.4348, fig|1736248.4.peg.4183, fig|1736248.4.peg.4346, fig|1736248.4.peg.4184, fig|1736248.4.peg.4347, fig|1736248.4.peg.4549, fig|1736248.4.peg.1201, fig|1736248.4.peg.1172, fig|1736248.4.peg.3802, fig|1736248.4.peg.1211

Subsystem: Citrate cycle (TCA cycle)